SRR9206286.asm1 (Gibbons-Lab/2021_microbiome_course_data): Inositol phosphate metabolism
Organism: an organism or community that the file does not name
3 reactions and 3 genes.
The model file names no subsystems; reactions are grouped by the subsystem or pathway that their identifiers have in BiGG, VMH, KEGG or MetaCyc, so a group may be only a fragment of its pathway.

reaction | equation | compartment | EC | gene rule | PMID
Myo Inositol 1 phosphate synthase | D-Glucose 6-phosphate → 1D-myo-Inositol 1-phosphate | cytosol | 5.5.1.4 | k141_168_4 or k141_219_14 | -
1D-myo-inositol-3-phosphate lyase (isomerizing) | D-Glucose 6-phosphate ⇌ 1D-myo-Inositol 3-phosphate | cytosol | 5.5.1.4 | k141_219_14 | -
1D-myo-Inositol 3-phosphate phosphohydrolase | H2O + 1D-myo-Inositol 3-phosphate → Myo-Inositol + Phosphate | cytosol | 3.1.3.25 | k141_216_60 | -